One subsystem of Path2Models BMID000000141699, a genome-scale metabolic model of Nocardia farcinica (strain IFM 10152): 3 reactions and 3 genes.
The model assigns no subsystems; reactions are grouped by the KEGG pathway of their KEGG reaction, so a group may be only a fragment of its pathway. Arrows are two-way because the pipeline did not curate directions.

1. D-glycero-beta-D-manno-heptose-7-phosphate aldose-ketose-isomerase, EC 5.3.1.28
   sedoheptulose 7-phosphate(2-) <-> D-glycero-beta-D-manno-heptose 7-phosphate  (intracellular)
   Genes: NFA_RS11990
   KEGG R05645

2. R05146, EC 2.3.1.-
   (KDO)2-(lauroyl)-lipid IVA + holo-[acyl-carrier protein] <-> a dodecanoyl-[acp] + (KDO)2-lipid IVA  (intracellular)
   Genes: NFA_RS01400 or NFA_RS18500
   KEGG R05146

3. D-glycero-alpha-D-manno-heptose 7-phosphate aldose-ketose-isomerase, EC 5.3.1.28
   sedoheptulose 7-phosphate(2-) <-> D-glycero-alpha-D-manno-heptose 7-phosphate  (intracellular)
   Genes: NFA_RS11990
   KEGG R09769

Genes: NFA_RS11990, NFA_RS01400, NFA_RS18500

Subsystem: Lipopolysaccharide biosynthesis